Lactobacillus jensenii IM1 (Tjmoutinho/Lactobacillus): Pyruvate metabolism
Organism: Lactobacillus jensenii IM1
8 reactions and 9 genes.
The model file names no subsystems; reactions are grouped by the subsystem or pathway that their identifiers have in BiGG, VMH, KEGG or MetaCyc, so a group may be only a fragment of its pathway.

1. (R)-Lactate:ferricytochrome-c 2-oxidoreductase (rxn00146_c), EC 1.1.2.4
   2 Cytochrome c3+ + D-Lactate ⇌ Pyruvate + 2 H+ + 2 Cytochrome c2+  (cytosol)
   Genes: 1434656_._3_._peg_._375 or 1434656_._3_._peg_._585

2. Pyruvate:oxygen 2-oxidoreductase (phosphorylating) (rxn00152_c), EC 1.2.3.3
   O2 + Phosphate + Pyruvate + H+ → CO2 + H2O2 + Acetylphosphate  (cytosol)
   Genes: 1434656_._3_._peg_._1431 or 1434656_._3_._peg_._921

3. diphosphate:acetate phosphotransferase (rxn00230_c), EC 2.7.2.12
   PPi + Acetate ⇌ Phosphate + Acetylphosphate  (cytosol)
   Genes: 1434656_._3_._peg_._77

4. ATP:pyruvate,water phosphotransferase (rxn00147_c), EC 2.7.9.2
   H2O + ATP + Pyruvate → Phosphate + AMP + Phosphoenolpyruvate + 3 H+  (cytosol)
   Genes: 1434656_._3_._peg_._989

5. (R)-Lactate:NAD+ oxidoreductase (rxn00500_c), EC 1.1.1.28
   NAD + D-Lactate ⇌ NADH + Pyruvate + H+  (cytosol)
   Genes: (1434656_._3_._peg_._375 or 1434656_._3_._peg_._585) or (1434656_._3_._peg_._375 or 1434656_._3_._peg_._585)

6. (S)-Lactate:ferricytochrome-c 2-oxidoreductase (rxn00145_c), EC 1.1.2.3
   2 Cytochrome c3+ + L-Lactate ⇌ Pyruvate + 2 H+ + 2 Cytochrome c2+  (cytosol)
   Genes: 1434656_._3_._peg_._516

7. oxaloacetate carboxy-lyase (pyruvate-forming) (rxn00162_c), EC 1.1.1.38, 1.1.1.40, 4.1.1.112
   Oxaloacetate + H+ → CO2 + Pyruvate  (cytosol)
   Genes: 1434656_._3_._peg_._461

8. (S)-malate:NAD+ oxidoreductase (decarboxylating) (rxn00159_c), EC 1.1.1.38, 1.1.1.39
   NAD + L-Malate → NADH + CO2 + Pyruvate  (cytosol)
   Genes: 1434656_._3_._peg_._814